Reactions with no subsystem in Homo sapiens (part 61 of 112)
Subsystem of Male whole body metabolic reconstruction, Harvey. (Digital-Metabolic-Twin-Centre/gpuGEM), a genome-scale metabolic model of Homo sapiens. It holds 29188 reactions and 1280 genes.

- Heart_glu5sa <=> Heart_h2o + Heart_h + Heart_1pyr5c in the mitochondrion. Heart_G5SADrm, no gene assigned.
- 2 Heart_h + Heart_nadph + Heart_1pyr5c => Heart_nadp + Heart_pro_L in the mitochondrion. Heart_P5CRm, encoded by PYCR1 or PYCR1.
- Heart_nadp + Heart_mal_L => Heart_nadph + Heart_co2 + Heart_pyr in the mitochondrion. Heart_ME2m, encoded by ME2 or ME3.
- Heart_o2 + Heart_h + Heart_nadph + Heart_xol7ah2 => Heart_h2o + Heart_nadp + Heart_xol7ah3 in the mitochondrion. Heart_P45027A14m, encoded by CYP27A1.
- Heart_h2o + Heart_biocyt => Heart_lys_L + Heart_btn in the mitochondrion. Heart_BTNDm, encoded by BTD.
- Heart_h + Heart_nadph + Heart_akg + Heart_lys_L => Heart_h2o + Heart_nadp + Heart_saccrp_L in the mitochondrion. Heart_SACCD3m, encoded by AASS.
- Heart_h2o + Heart_accoa + Heart_oaa => Heart_h + Heart_coa + Heart_cit in the mitochondrion. Heart_CSm, encoded by CS or CS.
- Heart_cit <=> Heart_icit in the mitochondrion. Heart_ACONTm, encoded by ACO2 or ACO1.
- Heart_nad + Heart_icit => Heart_akg + Heart_nadh + Heart_co2 in the mitochondrion. Heart_ICDHxm, encoded by (IDH3G and IDH3B and IDH3A) or (IDH3B and IDH3G and IDH3A) or (IDH3B and IDH3G and IDH3A) or (IDH3B and IDH3G and IDH3A) or (IDH3G and IDH3A and IDH3B) or (IDH3G and IDH3A and IDH3B).
- Heart_akg + Heart_asp_L <=> Heart_glu_L + Heart_oaa in the mitochondrion. Heart_ASPTAm, encoded by GOT2.
- Heart_h2o + Heart_nad + Heart_glu_L <=> Heart_h + Heart_akg + Heart_nadh + Heart_nh4 in the mitochondrion. Heart_GLUDxm, encoded by GLUD2 or GLUD1.
- Heart_akg + Heart_e4hglu => Heart_glu_L + Heart_4h2oglt in the mitochondrion. Heart_EHGLATm, encoded by GOT2.
- Heart_4h2oglt <=> Heart_pyr + Heart_glx in the mitochondrion. Heart_DDPGAm, no gene assigned.
- Heart_ala_L + Heart_glx => Heart_pyr + Heart_gly in the mitochondrion. Heart_AGTim, encoded by AGXT2 or ETNPPL.
- Heart_accoa + Heart_gly <=> Heart_coa + Heart_2aobut in the mitochondrion. Heart_GLYATm, encoded by GCAT.
- Heart_coa + Heart_atp + Heart_ac => Heart_accoa + Heart_amp + Heart_ppi in the mitochondrion. Heart_ACSm, encoded by ACSS1.
- Heart_coa + Heart_acrn <=> Heart_accoa + Heart_crn in the mitochondrion. Heart_CSNATm, encoded by CRAT.
- Heart_h2o + Heart_accoa + Heart_aacoa => Heart_h + Heart_coa + Heart_hmgcoa in the mitochondrion. Heart_HMGCOASim, encoded by HMGCS2.
- Heart_coa + Heart_adrncrn <=> Heart_adrncoa + Heart_crn in the mitochondrion. Heart_ADRNCPT2, encoded by CPT2.
- Heart_h2o + Heart_nad + Heart_coa + Heart_fad + Heart_adrncoa => Heart_h + Heart_nadh + Heart_accoa + Heart_fadh2 + Heart_arachdcoa in the mitochondrion. Heart_FAOXC2242046m, encoded by ACADM or ACADS.
- Heart_h2o + Heart_accoa => Heart_h + Heart_coa + Heart_ac in the mitochondrion. Heart_r0062, encoded by ACOT12.
- Heart_coa + Heart_arachcrn <=> Heart_crn + Heart_arachcoa in the mitochondrion. Heart_ARACHCPT2, encoded by CPT2.
- Heart_h2o + Heart_nad + Heart_coa + Heart_fad + Heart_arachcoa => Heart_h + Heart_nadh + Heart_accoa + Heart_fadh2 + Heart_stcoa in the mitochondrion. Heart_FAOXC200180m, encoded by ACADS or ACADM.
- Heart_accoa + Heart_occoa <=> Heart_coa + Heart_3odcoa in the mitochondrion. Heart_r0634, encoded by (ACAA2 and HADHB) or (HADHB and ACAA1).
- Heart_nad + Heart_3hdcoa <=> Heart_h + Heart_nadh + Heart_3odcoa in the mitochondrion. Heart_r0726, encoded by HADHA and EHHADH and HADH.
- Heart_nad + Heart_dhlam <=> Heart_h + Heart_nadh + Heart_lpam in the mitochondrion. Heart_GCC2cm, encoded by AMT and DLD and GLDC and GCSH.
- Heart_nad + Heart_lac_L <=> Heart_h + Heart_nadh + Heart_pyr in the mitochondrion. Heart_LDH_Lm, encoded by LDHA or LDHB or LDHD.
- Heart_nad + Heart_mal_L <=> Heart_h + Heart_nadh + Heart_oaa in the mitochondrion. Heart_MDHm, encoded by MDH2 or MDH1.
- Heart_o2 + Heart_h + Heart_nadph + Heart_chsterol => Heart_h2o + Heart_nadp + Heart_xol27oh in the mitochondrion. Heart_P45027A1m, encoded by CYP27A1.
- Heart_h2o + Heart_dutp => Heart_h + Heart_ppi + Heart_dump in the mitochondrion. Heart_DUTPDPm, encoded by DUT or ITPA.
- Heart_h + Heart_ps_hs => Heart_co2 + Heart_pe_hs in the mitochondrion. Heart_PSDm_hs, encoded by PISD.
- 2 Heart_h + 2 Heart_o2s => Heart_o2 + Heart_h2o2 in the mitochondrion. Heart_SPODMm, encoded by SOD2.
- 2 Heart_h2o2 => 2 Heart_h2o + Heart_o2 in the mitochondrion. Heart_CATm, encoded by CAT.
- Heart_h2o + Heart_2mp2coa <=> Heart_3hibutcoa in the mitochondrion. Heart_ECOAH12m, encoded by ECHS1 or (HADHA and HADHB).
- 6 Heart_h2o + 6 Heart_nad + 6 Heart_coa + 6 Heart_fad + Heart_tdcoa => 6 Heart_h + 6 Heart_nadh + 7 Heart_accoa + 6 Heart_fadh2 in the mitochondrion. Heart_FAOXC140, encoded by ACADS or ACADM.
- Heart_accoa + Heart_dcacoa <=> Heart_coa + Heart_3oddcoa in the mitochondrion. Heart_r0724, encoded by (ACAA2 and HADHB) or (HADHB and ACAA1).
- Heart_nad + Heart_3hddcoa <=> Heart_h + Heart_nadh + Heart_3oddcoa in the mitochondrion. Heart_r0722, encoded by HADHA and EHHADH and HADH.
- Heart_nad + 2 Heart_gthrd <=> Heart_h + Heart_nadh + Heart_gthox in the mitochondrion. Heart_r0022, encoded by GSR.
- Heart_nadp + Heart_pmtcoa <=> Heart_h + Heart_nadph + Heart_hdd2coa in the mitochondrion. Heart_r0309, encoded by PECR or MECR.
- Heart_h + Heart_pyr + Heart_lpam => Heart_co2 + Heart_HC00682 in the mitochondrion. Heart_r0383, encoded by (PDHA1 and PDHB) or PDHA2.
- Heart_coa + Heart_HC00682 => Heart_accoa + Heart_dhlam in the mitochondrion. Heart_r0555, encoded by DLAT.
- Heart_coa + Heart_CE0713 <=> Heart_accoa + Heart_CE0849 in the mitochondrion. Heart_RE1531M, encoded by ACAA2 or HADHB or HADHA.
- Heart_fad + Heart_CE0849 <=> Heart_fadh2 + Heart_CE2433 in the mitochondrion. Heart_RE1517M, encoded by ACADL or ACOX1.
- Heart_h2o + Heart_CE2433 <=> Heart_CE2418 in the mitochondrion. Heart_RE1522M, encoded by ECHS1 or HADHA or EHHADH or HADHB.
- Heart_nad + Heart_CE2418 <=> Heart_h + Heart_nadh + Heart_CE2422 in the mitochondrion. Heart_RE1525M, encoded by HSD17B4 or EHHADH or HADH or HSD17B10.
- Heart_coa + Heart_CE2422 <=> Heart_accoa + Heart_CE0785 in the mitochondrion. Heart_RE1532M, encoded by ACAA2 or HADHB or HADHA.
- Heart_fad + Heart_CE0785 <=> Heart_fadh2 + Heart_CE2432 in the mitochondrion. Heart_RE1518M, encoded by ACADL or ACOX1.
- Heart_h2o + Heart_CE2432 <=> Heart_CE2417 in the mitochondrion. Heart_RE1521M, encoded by ECHS1 or HADHA or EHHADH or HADHB.
- Heart_nad + Heart_CE2417 <=> Heart_h + Heart_nadh + Heart_CE2424 in the mitochondrion. Heart_RE1526M, encoded by HSD17B4 or EHHADH or HADH or HSD17B10.
- Heart_coa + Heart_CE2424 <=> Heart_accoa + Heart_C05280 in the mitochondrion. Heart_RE1533M, encoded by ACAA2 or HADHB or HADHA.
- Heart_C05280 <=> Heart_C05279 in the mitochondrion. Heart_RE1573M, encoded by ECI1 or ECI2 or EHHADH.
- Heart_h2o + Heart_C05279 <=> Heart_CE2420 in the mitochondrion. Heart_RE1520M, encoded by ECHS1 or HADHA or EHHADH or HADHB.
- Heart_nad + Heart_CE2420 <=> Heart_h + Heart_nadh + Heart_CE0693 in the mitochondrion. Heart_RE1527M, encoded by HSD17B4 or EHHADH or HADH or HSD17B10.
- Heart_coa + Heart_CE0693 <=> Heart_accoa + Heart_dece4coa in the mitochondrion. Heart_RE1534M, encoded by ACAA2 or HADHB or HADHA.
- Heart_coa + Heart_CE4792 <=> Heart_accoa + Heart_CE4794 in the mitochondrion. Heart_RE3006M, encoded by ACAA2 or HADHB or HADHA.
- Heart_o2 + Heart_CE4794 => Heart_h2o2 + Heart_C05279 in the mitochondrion. Heart_RE3624M, encoded by ACOX1.
- Heart_h2o2 + 2 Heart_gthrd => 2 Heart_h2o + Heart_gthox in the mitochondrion. Heart_GTHPm, encoded by PRDX3 or PRDX3 or GPX4 or GPX1.
- 7 Heart_h2o + 7 Heart_nad + 7 Heart_coa + 7 Heart_fad + Heart_pmtcoa => 7 Heart_h + 7 Heart_nadh + 8 Heart_accoa + 7 Heart_fadh2 in the mitochondrion. Heart_FAOXC160, encoded by ACADM or ACADS.
- Heart_accoa + Heart_gly => Heart_h + Heart_coa + Heart_acgly in the mitochondrion. Heart_GLYACm, no gene assigned.
- Heart_coa + Heart_pmtcrn <=> Heart_crn + Heart_pmtcoa in the mitochondrion. Heart_C160CPT2, encoded by CPT2 or CPT1A.
- Heart_coa + Heart_hdcecrn <=> Heart_crn + Heart_hdcoa in the mitochondrion. Heart_C161CPT2, encoded by CPT2.
- Heart_coa + Heart_hdd2crn <=> Heart_crn + Heart_hdd2coa in the mitochondrion. Heart_C161CPT22, encoded by CPT2.
- Heart_coa + Heart_stcrn <=> Heart_crn + Heart_stcoa in the mitochondrion. Heart_C180CPT2, encoded by CPT2.
- Heart_coa + Heart_odecrn <=> Heart_crn + Heart_odecoa in the mitochondrion. Heart_C181CPT2, encoded by CPT2.
- Heart_coa + Heart_arachdcrn <=> Heart_crn + Heart_arachdcoa in the mitochondrion. Heart_C204CPT2, encoded by CPT2.
- 9 Heart_h2o + 9 Heart_nad + 9 Heart_coa + 5 Heart_fad + Heart_arachdcoa => 9 Heart_h + 9 Heart_nadh + 10 Heart_accoa + 5 Heart_fadh2 in the mitochondrion. Heart_FAOXC204, encoded by ACADS or ACADS or ACADM or ACADM.
- Heart_accoa + Heart_leu_L => Heart_h + Heart_coa + Heart_acleu_L in the mitochondrion. Heart_ACLEUm, no gene assigned.
- Heart_coa + Heart_c226crn <=> Heart_crn + Heart_c226coa in the mitochondrion. Heart_C226CPT2, encoded by CPT2.
- 10 Heart_h2o + 10 Heart_nad + 10 Heart_coa + 4 Heart_fad + Heart_c226coa => 10 Heart_h + 10 Heart_nadh + 11 Heart_accoa + 4 Heart_fadh2 in the mitochondrion. Heart_FAOXC226, encoded by ACADS or ACADM.
- Heart_accoa + Heart_hom_L => Heart_h + Heart_coa + Heart_achom_L in the mitochondrion. Heart_ACHOMm, no gene assigned.
- Heart_coa + Heart_pcrn <=> Heart_ppcoa + Heart_crn in the mitochondrion. Heart_CSNAT2m, encoded by CRAT.
- Heart_coa + Heart_dcsptn1crn <=> Heart_crn + Heart_dcsptn1coa in the mitochondrion. Heart_DCSPTN1CPT2, encoded by CPT2.
- Heart_coa + Heart_dlnlcgcrn <=> Heart_crn + Heart_dlnlcgcoa in the mitochondrion. Heart_DLNLCGCPT2, encoded by CPT2.
- Heart_coa + Heart_eicostetcrn <=> Heart_crn + Heart_eicostetcoa in the mitochondrion. Heart_EICOSTETCPT2, encoded by CPT2.
- Heart_coa + Heart_elaidcrn <=> Heart_crn + Heart_od2coa in the mitochondrion. Heart_ELAIDCPT2, encoded by CPT2.
- Heart_coa + Heart_lneldccrn <=> Heart_crn + Heart_lneldccoa in the mitochondrion. Heart_LNELDCCPT2, encoded by CPT2.
- Heart_coa + Heart_lnlccrn <=> Heart_crn + Heart_lnlccoa in the mitochondrion. Heart_LNLCCPT2, encoded by CPT2.
- Heart_coa + Heart_lnlncacrn <=> Heart_crn + Heart_lnlncacoa in the mitochondrion. Heart_LNLNCACPT2, encoded by CPT2.
- Heart_coa + Heart_lnlncgcrn <=> Heart_crn + Heart_lnlncgcoa in the mitochondrion. Heart_LNLNCGCPT2, encoded by CPT2.
- Heart_coa + Heart_Rtotal3crn <=> Heart_crn + Heart_Rtotal3coa in the mitochondrion. Heart_RTOTAL3CRNCPT2, encoded by CPT2.
- Heart_Rtotal3coa => Heart_pmtcoa in the mitochondrion. Heart_ARTPLM3m, no gene assigned.
- 4 Heart_h2o + 4 Heart_nad + 4 Heart_coa + 4 Heart_fad + Heart_pmtcoa => 4 Heart_h + 4 Heart_nadh + 4 Heart_accoa + 4 Heart_fadh2 + Heart_occoa in the mitochondrion. Heart_FAOXC16080m, encoded by ACADS or ACADM.
- 2 Heart_accoa => Heart_coa + Heart_aacoa in the mitochondrion. Heart_ACACT1rm, encoded by (HADHA and HADHB) or ACAT1.
- 4 Heart_h2o + 4 Heart_nad + 4 Heart_coa + 3 Heart_fad + Heart_hdd2coa => 4 Heart_h + 4 Heart_nadh + 4 Heart_accoa + 3 Heart_fadh2 + Heart_occoa in the mitochondrion. Heart_FAOXC161802m, encoded by ACADM or ACADS.
- Heart_asp_L + Heart_accoa => Heart_h + Heart_coa + Heart_Nacasp in the mitochondrion. Heart_ASPNATm, no gene assigned.
- 4 Heart_h2o + 4 Heart_nad + 4 Heart_coa + 3 Heart_fad + Heart_hdcoa => 4 Heart_h + 4 Heart_nadh + 4 Heart_accoa + 3 Heart_fadh2 + Heart_occoa in the mitochondrion. Heart_FAOXC16180m, encoded by ACADS or ACADM.
- Heart_fad + Heart_succ <=> Heart_fadh2 + Heart_fum in the mitochondrion. Heart_SUCD1m, encoded by SDHA and SDHD and SDHC and SDHB.
- Heart_fad + Heart_lnlccoa <=> Heart_fadh2 + Heart_CE2434 in the mitochondrion. Heart_RE1516M, encoded by ACADL or ACOX1.
- Heart_h2o + Heart_CE2434 <=> Heart_CE2421 in the mitochondrion. Heart_RE1523M, encoded by ECHS1 or HADHA or EHHADH or HADHB.
- Heart_nad + Heart_CE2421 => Heart_h + Heart_nadh + Heart_CE0713 in the mitochondrion. Heart_RE0512M, encoded by HADHA or HSD17B4 or EHHADH or HADH or HSD17B10 or HADHB.
- Heart_h + Heart_3mob + Heart_lpam => Heart_co2 + Heart_2mpdhl in the mitochondrion. Heart_r0385, encoded by BCKDHA and BCKDHB and TMEM91.
- Heart_coa + Heart_2mpdhl => Heart_ibcoa + Heart_dhlam in the mitochondrion. Heart_r0561, encoded by DBT.
- Heart_fad + Heart_ibcoa => Heart_fadh2 + Heart_2mp2coa in the mitochondrion. Heart_ACOAD9m, encoded by ACADM or ACAD8.
- Heart_h2o + Heart_2mp2coa => Heart_HC01223 in the mitochondrion. Heart_r0669, encoded by HADHA and EHHADH and ECHS1.
- Heart_h2o + Heart_HC01223 => Heart_h + Heart_coa + Heart_3hmp in the mitochondrion. Heart_r0779, encoded by HIBCH.
- Heart_h2o + Heart_nad + Heart_coa + Heart_fad + Heart_stcoa => Heart_h + Heart_nadh + Heart_accoa + Heart_fadh2 + Heart_pmtcoa in the mitochondrion. Heart_FAOXC180, encoded by ACADM or ACADM or ACADS or ACADS.
- Heart_fadh2 + Heart_q10 => Heart_fad + Heart_q10h2 in the mitochondrion. Heart_FADH2ETC, encoded by (ETFDH and ETFB and ETFA) or (ETFB and ETFA).
- Heart_fad + Heart_btcoa => Heart_b2coa + Heart_fadh2 in the mitochondrion. Heart_ACOAD1fm, encoded by ACAD10 or ACADSB or ACADS or ACADM or ACAD11 or ACAD8 or ACAD9.
- Heart_fad + Heart_ivcoa => Heart_fadh2 + Heart_3mb2coa in the mitochondrion. Heart_ACOAD8m, encoded by IVD.
- Heart_atp + Heart_hco3 + Heart_3mb2coa => Heart_h + Heart_adp + Heart_pi + Heart_3mgcoa in the mitochondrion. Heart_MCCCrm, encoded by MCCC1 and MCCC2.
- Heart_h2o + Heart_3mgcoa <=> Heart_hmgcoa in the mitochondrion. Heart_MGCHrm, encoded by AUH.
- Heart_hmgcoa => Heart_accoa + Heart_acac in the mitochondrion. Heart_HMGLm, encoded by HMGCL or HMGCLL1.
- Heart_h + Heart_4mop + Heart_lpam => Heart_co2 + Heart_HC01377 in the mitochondrion. Heart_r0386, encoded by BCKDHA and BCKDHB and TMEM91.
- Heart_coa + Heart_HC01377 => Heart_ivcoa + Heart_dhlam in the mitochondrion. Heart_r0656, encoded by DBT.
- Heart_ivcoa + Heart_q10 => Heart_3mb2coa + Heart_q10h2 in the mitochondrion. Heart_r0655, encoded by ACADM or IVD.
- Heart_h2o + Heart_3mb2coa => Heart_3ivcoa in the mitochondrion. Heart_FAOXC5C5OHm, no gene assigned.
- Heart_h2o + Heart_3ivcoa => Heart_h + Heart_coa + Heart_3hivac in the mitochondrion. Heart_3HIVAcm, no gene assigned.
- 5 Heart_h2o + 5 Heart_nad + 5 Heart_coa + 4 Heart_fad + Heart_od2coa => 5 Heart_h + 5 Heart_nadh + 5 Heart_accoa + 4 Heart_fadh2 + Heart_occoa in the mitochondrion. Heart_FAOXC1811601m, encoded by ACADS or ACADM.
- Heart_nad + Heart_icit <=> Heart_h + Heart_nadh + Heart_HC01434 in the mitochondrion. Heart_r0425, encoded by (IDH3G and IDH3B and IDH3A) or IDH1 or IDH2.
- Heart_h + Heart_malcoa + Heart_crn <=> Heart_coa + Heart_HC10859 in the mitochondrion. Heart_r0432, encoded by CPT1A and CPT2.
- 5 Heart_h2o + 5 Heart_nad + 5 Heart_coa + 4 Heart_fad + Heart_octd11ecoa => 5 Heart_h + 5 Heart_nadh + 5 Heart_accoa + 4 Heart_fadh2 + Heart_occoa in the mitochondrion. Heart_FAOXC1811602m, encoded by ACADS or ACADM.
- Heart_h2o + Heart_mmcoa_S <=> Heart_h + Heart_coa + Heart_HC00900 in the mitochondrion. Heart_r0571, no gene assigned.
- Heart_h2o + Heart_nad + Heart_2mop <=> 2 Heart_h + Heart_nadh + Heart_HC00900 in the mitochondrion. Heart_r0643, encoded by ALDH3A2 or ALDH2 or ALDH1B1 or ALDH9A1 or ALDH7A1.
- Heart_nad + Heart_4hpro_LT <=> 2 Heart_h + Heart_nadh + Heart_1p3h5c in the mitochondrion. Heart_r0616, encoded by PYCR2 or PYCR1.
- 2 Heart_h2o + Heart_nadp + Heart_1p3h5c <=> Heart_h + Heart_nadph + Heart_e4hglu in the mitochondrion. Heart_r0686, encoded by ALDH4A1.
- Heart_e4hglu + Heart_oaa => Heart_asp_L + Heart_4h2oglt in the mitochondrion. Heart_EHGLAT2m, encoded by GOT2.
- Heart_nadp + Heart_ddcacoa <=> Heart_h + Heart_nadph + Heart_dd2coa in the mitochondrion. Heart_r0638, encoded by PECR or MECR.
- Heart_3hddcoa <=> Heart_h2o + Heart_dd2coa in the mitochondrion. Heart_r0660, encoded by HADHA and EHHADH and ECHS1.
- 5 Heart_h2o + 5 Heart_nad + 5 Heart_coa + 4 Heart_fad + Heart_odecoa => 5 Heart_h + 5 Heart_nadh + 5 Heart_accoa + 4 Heart_fadh2 + Heart_occoa in the mitochondrion. Heart_FAOXC1811603m, encoded by ACADM or ACADS.
- Heart_h + Heart_3mop + Heart_lpam => Heart_co2 + Heart_HC01376 in the mitochondrion. Heart_r0670, encoded by BCKDHA and BCKDHB and TMEM91.
- Heart_coa + Heart_HC01376 => Heart_2mbcoa + Heart_dhlam in the mitochondrion. Heart_r0604, encoded by DBT.
- Heart_2mbcoa + Heart_q10 => Heart_2mb2coa + Heart_q10h2 in the mitochondrion. Heart_r0603, encoded by (ACADM and ACADSB) or (ACADSB and ACADS).
- Heart_2mbcoa + Heart_gly <=> Heart_h + Heart_coa + Heart_CE4970 in the mitochondrion. Heart_RE2428M, encoded by GLYAT.
- 5 Heart_h2o + 5 Heart_nad + 5 Heart_coa + 3 Heart_fad + Heart_lnlccoa => 5 Heart_h + 5 Heart_nadh + 5 Heart_accoa + 3 Heart_fadh2 + Heart_occoa in the mitochondrion. Heart_FAOXC182806m, encoded by ACADM or ACADS.
- Heart_nadp + Heart_dcacoa <=> Heart_h + Heart_nadph + Heart_dc2coa in the mitochondrion. Heart_r0735, encoded by PECR or MECR.
- Heart_3hdcoa <=> Heart_h2o + Heart_dc2coa in the mitochondrion. Heart_r0728, encoded by HADHA and EHHADH and ECHS1.
- Heart_dc2coa <=> Heart_dece3coa in the mitochondrion. Heart_RE3628M, encoded by ECI1 or ECI2 or EHHADH.
- Heart_h2o + Heart_nad + Heart_coa + Heart_dc2coa => Heart_h + Heart_nadh + Heart_accoa + Heart_occoa in the mitochondrion. Heart_FAOXC101C8m, encoded by ECHS1 and HADH and ACAA2.
- Heart_h + Heart_nadph + Heart_hx2coa <=> Heart_nadp + Heart_hxcoa in the mitochondrion. Heart_r0791, encoded by PECR or MECR.
- Heart_q10 + Heart_hxcoa => Heart_q10h2 + Heart_hx2coa in the mitochondrion. Heart_r1450, encoded by ACOX3 or ACOX1.
- Heart_h2o + Heart_hx2coa => Heart_HC01407 in the mitochondrion. Heart_r0734, encoded by HADHA and EHHADH and ECHS1.
- Heart_nad + Heart_HC01407 => Heart_h + Heart_nadh + Heart_HC01408 in the mitochondrion. Heart_r0733, encoded by HADHA and EHHADH and HADH.
- Heart_coa + Heart_HC01408 => Heart_accoa + Heart_btcoa in the mitochondrion. Heart_r0287, encoded by (ACAA2 and HADHB) or (HADHB and ACAA1).
- Heart_btcoa + Heart_q10 => Heart_b2coa + Heart_q10h2 in the mitochondrion. Heart_r1446, encoded by ACOX3 or ACOX1.
- Heart_coa + Heart_c4crn <=> Heart_btcoa + Heart_crn in the mitochondrion. Heart_C4CRNCPT2, encoded by CPT2.
- Heart_h2o + Heart_nad + Heart_coa + Heart_fad + Heart_btcoa => Heart_h + Heart_nadh + 2 Heart_accoa + Heart_fadh2 in the mitochondrion. Heart_FAOXC4C2m, encoded by ACADS and ECHS1 and HADH and ACAA2.
- 2 Heart_nadp + Heart_xol7ah2 <=> 2 Heart_h + 2 Heart_nadph + Heart_xol7aone in the mitochondrion. Heart_RE1810M, no gene assigned.
- Heart_ivcoa + Heart_gly <=> Heart_h + Heart_coa + Heart_CE4968 in the mitochondrion. Heart_RE2427M, encoded by GLYAT.
- 5 Heart_h2o + 5 Heart_nad + 5 Heart_coa + 3 Heart_fad + Heart_lneldccoa => 5 Heart_h + 5 Heart_nadh + 5 Heart_accoa + 3 Heart_fadh2 + Heart_occoa in the mitochondrion. Heart_FAOXC18280m, encoded by ACADM or ACADS.
- Heart_ibcoa + Heart_gly <=> Heart_h + Heart_coa + Heart_CE4969 in the mitochondrion. Heart_RE2429M, encoded by GLYAT.
- 5 Heart_h2o + 5 Heart_nad + 5 Heart_coa + 2 Heart_fad + Heart_lnlncacoa => 5 Heart_h + 5 Heart_nadh + 5 Heart_accoa + 2 Heart_fadh2 + Heart_occoa in the mitochondrion. Heart_FAOXC183803m, encoded by ACADM or ACADS.
- Heart_nad + Heart_xol27oh <=> Heart_h + Heart_nadh + Heart_xol7aone in the mitochondrion. Heart_RE2814M, no gene assigned.
- Heart_h + Heart_nadph + Heart_CE5118 <=> Heart_nadp + Heart_CE5119 in the mitochondrion. Heart_RE3001M, encoded by DECR1.
- Heart_CE5120 <=> Heart_CE5119 in the mitochondrion. Heart_RE3003M, encoded by ECI1 or ECI2 or EHHADH.
- Heart_h2o + Heart_nadp + Heart_saccrp_L => Heart_h + Heart_nadph + Heart_glu_L + Heart_L2aadp6sa in the mitochondrion. Heart_SACCD4m, encoded by AASS.
- Heart_h2o + Heart_nad + Heart_saccrp_L <=> Heart_h + Heart_nadh + Heart_glu_L + Heart_L2aadp6sa in the mitochondrion. Heart_r0525, encoded by AASS.
- Heart_akg + Heart_ile_L <=> Heart_glu_L + Heart_3mop in the mitochondrion. Heart_ILETAm, encoded by BCAT2.
- Heart_nad + Heart_coa + Heart_3mop => Heart_nadh + Heart_co2 + Heart_2mbcoa in the mitochondrion. Heart_OIVD3m, encoded by (DBT) and (BCKDHB and BCKDHA) and (DLD) or (DBT) and (DLD) and (BCKDHB and BCKDHA).
- Heart_nad + Heart_CE4790 <=> Heart_h + Heart_nadh + Heart_CE4792 in the mitochondrion. Heart_RE3005M, encoded by HSD17B4 or EHHADH or HADH or HSD17B10.
- Heart_h + Heart_nadph + Heart_dec24dicoa => Heart_nadp + Heart_dece3coa in the mitochondrion. Heart_FAOXC102C101m, encoded by DECR1.
- Heart_nadp + Heart_icit => Heart_h + Heart_nadph + Heart_HC01434 in the mitochondrion. Heart_r0423, encoded by IDH1 or IDH2.
- Heart_h + Heart_nadph + Heart_dectricoa => Heart_nadp + Heart_3decdicoa in the mitochondrion. Heart_FAOXC103C102m, encoded by DECR1.
- Heart_3decdicoa => Heart_2decdicoa in the mitochondrion. Heart_FAOXC102m, encoded by ECI1.
- Heart_h2o + Heart_nad + Heart_coa + Heart_2decdicoa => Heart_h + Heart_nadh + Heart_accoa + Heart_octe5coa in the mitochondrion. Heart_FAOXC102C81m, encoded by ECHS1 and HADH and ACAA2.
- Heart_h + Heart_nadph + Heart_hexdectecoa => Heart_nadp + Heart_3hexdtricoa in the mitochondrion. Heart_FAOXC164GC163m, encoded by DECR1.
- Heart_3hexdtricoa => Heart_2hexdtricoa in the mitochondrion. Heart_FAOXC163Gm, encoded by ECI1.
- Heart_h2o + Heart_nad + Heart_coa + Heart_2hexdtricoa => Heart_h + Heart_nadh + Heart_accoa + Heart_tetdecdicoa in the mitochondrion. Heart_FAOXC163GC142m, encoded by HADHA and HADHB.
- Heart_h + Heart_nadph + Heart_hexdpencoa => Heart_nadp + Heart_3hexdtetcoa in the mitochondrion. Heart_FAOXC165C164m, encoded by DECR1.
- Heart_3hexdtetcoa => Heart_2hexdtetcoa in the mitochondrion. Heart_FAOXC164m, encoded by ECI1.
- Heart_h2o + Heart_nad + Heart_coa + Heart_2hexdtetcoa => Heart_h + Heart_nadh + Heart_accoa + Heart_5tedtricoa in the mitochondrion. Heart_FAOXC164C143m, encoded by HADHA and HADHB.
- Heart_h2o + Heart_nad + Heart_coa + Heart_fad + Heart_5tedtricoa => Heart_h + Heart_nadh + Heart_accoa + Heart_fadh2 + Heart_3dodtricoa in the mitochondrion. Heart_FAOXC143C123m, encoded by ACADVL and HADHA and HADHB.
- Heart_3dodtricoa => Heart_2dodtricoa in the mitochondrion. Heart_FAOXC123m, encoded by ECI1.
- Heart_h2o + Heart_nad + Heart_coa + Heart_2dodtricoa => Heart_h + Heart_nadh + Heart_accoa + Heart_dec47dicoa in the mitochondrion. Heart_FAOXC123C102m, encoded by ECHS1 and HADH and ACAA2.
- Heart_fad + Heart_dec47dicoa => Heart_fadh2 + Heart_dectricoa in the mitochondrion. Heart_FAOXC102C103m, encoded by ACADM.
- Heart_h + Heart_nadph + Heart_docohexcoa => Heart_nadp + Heart_3docopencoa in the mitochondrion. Heart_FAOXC226C225m, encoded by DECR1.
- Heart_3docopencoa => Heart_2docopencoa in the mitochondrion. Heart_FAOXC225m, encoded by ECI1.
- Heart_h2o + Heart_nad + Heart_coa + Heart_2docopencoa => Heart_h + Heart_nadh + Heart_accoa + Heart_eitetcoa in the mitochondrion. Heart_FAOXC225C204m, encoded by HADHA and HADHB.
- Heart_h2o + Heart_nad + Heart_coa + Heart_fad + Heart_eitetcoa => Heart_h + Heart_nadh + Heart_accoa + Heart_fadh2 + Heart_3octdectecoa in the mitochondrion. Heart_FAOXC204C184m, encoded by ACADVL and HADHA and HADHB.
- Heart_3octdectecoa => Heart_2octdectecoa in the mitochondrion. Heart_FAOXC184m, encoded by ECI1.
- Heart_h2o + Heart_nad + Heart_coa + Heart_2octdectecoa => Heart_h + Heart_nadh + Heart_accoa + Heart_4hexdtricoa in the mitochondrion. Heart_FAOXC184C163m, encoded by HADHA and HADHB.
- Heart_fad + Heart_4hexdtricoa => Heart_fadh2 + Heart_hexdectecoa in the mitochondrion. Heart_FAOXC163C164Gm, encoded by ACADVL.
- Heart_h + Heart_nadph + Heart_docohepcoa => Heart_nadp + Heart_docosahexcoa in the mitochondrion. Heart_FAOXC227C226m, encoded by DECR1.
- Heart_docosahexcoa => Heart_2docohexecoa in the mitochondrion. Heart_FAOXC226m, encoded by ECI1.
- Heart_h2o + Heart_nad + Heart_coa + Heart_2docohexecoa => Heart_h + Heart_nadh + Heart_accoa + Heart_5eipencoa in the mitochondrion. Heart_FAOXC226C205m, encoded by ACADVL and HADHA and HADHB.
- Heart_h2o + Heart_nad + Heart_coa + Heart_fad + Heart_5eipencoa => Heart_h + Heart_nadh + Heart_accoa + Heart_fadh2 + Heart_3octpencoa in the mitochondrion. Heart_FAOXC205C185m, encoded by ACADVL and HADHA and HADHB.
- Heart_3octpencoa => Heart_2octpencoa in the mitochondrion. Heart_FAOXC185m, encoded by ECI1.
- Heart_h2o + Heart_nad + Heart_coa + Heart_2octpencoa => Heart_h + Heart_nadh + Heart_accoa + Heart_4hexdtetcoa in the mitochondrion. Heart_FAOXC185C164m, encoded by ACADVL and HADHA and HADHB.
- Heart_fad + Heart_4hexdtetcoa => Heart_fadh2 + Heart_hexdpencoa in the mitochondrion. Heart_FAOXC164C165m, encoded by ACADVL.
- Heart_h + Heart_nadph + Heart_ctdecdcoa => Heart_nadp + Heart_dece3coa in the mitochondrion. Heart_FAOXTC102C101m, encoded by DECR1.
- 2 Heart_h + Heart_nadph + Heart_malcoa <=> Heart_h2o + Heart_nadp + Heart_M03168 in the mitochondrion. Heart_HMR_9803, no gene assigned.
- Heart_nadp + Heart_3hpcoa <=> Heart_h + Heart_nadph + Heart_M03168 in the mitochondrion. Heart_HMR_9804, encoded by HSD17B14 or HSD3B7 or DHRS2 or HTATIP2 or HSD17B8 or RDH10 or MDH1B or RDH12 or CBR4 or CTBP1 or RDH13 or BDH2 or HSD11B1L or SDR9C7 or SDR16C5 or HSD11B2 or SDR42E2 or SDR42E1 or WWOX or AKR1C1 or AKR1C8 or ADH5 or AKR1B10 or HSD17B11 or AKR1C4 or HSD17B8 or HSD17B8 or AKR1B15 or HSD17B8 or HSD17B8 or HSD17B8 or RDH14.
- Heart_nad + Heart_HC01459 <=> Heart_h + Heart_nadh + Heart_cholcoaone in the mitochondrion. Heart_HMR_1651, encoded by HSD17B10 or HADHA or HADH.
- Heart_coa + Heart_cholcoaone => Heart_ppcoa + Heart_cholcoa in the mitochondrion. Heart_HMR_1653, encoded by ACAA1 or SCP2 or MYO5B.
- Heart_h + Heart_nadph + Heart_CE4795 => Heart_nadp + Heart_CE5116 in the mitochondrion. Heart_HMR_3446, encoded by DECR1 or DECR2.
- Heart_CE5116 => Heart_CE5114 in the mitochondrion. Heart_HMR_3447, encoded by ECH1 or ECI1 or ECI2.
- Heart_h2o + Heart_CE5114 => Heart_CE4791 in the mitochondrion. Heart_HMR_3449, encoded by HADHA or ECHS1.
- Heart_nad + Heart_CE4791 => Heart_h + Heart_nadh + Heart_CE4793 in the mitochondrion. Heart_HMR_3450, encoded by HSD17B10 or HADHA or HADH.
- Heart_coa + Heart_CE4793 => Heart_accoa + Heart_lnlncgcoa in the mitochondrion. Heart_HMR_3451, encoded by HADHA or HADHB or ACAA2.
- 5 Heart_h2o + 2 Heart_o2 + 5 Heart_nad + 5 Heart_coa + Heart_lnlncgcoa => 5 Heart_h + 5 Heart_nadh + 5 Heart_accoa + 2 Heart_h2o2 + Heart_occoa in the mitochondrion. Heart_FAOXC183806m, encoded by ACADM or ACADS.
- Heart_h2o + Heart_methf <=> Heart_10fthf + Heart_h in the mitochondrion. Heart_MTHFCm, encoded by MTHFD1L or MTHFD2.
- Heart_h2o + Heart_nad + Heart_glu5sa <=> 2 Heart_h + Heart_nadh + Heart_glu_L in the mitochondrion. Heart_r0074, encoded by ALDH4A1.
- Heart_akg + Heart_leu_L <=> Heart_glu_L + Heart_4mop in the mitochondrion. Heart_LEUTAm, encoded by BCAT2.
- Heart_nad + Heart_coa + Heart_4mop => Heart_nadh + Heart_co2 + Heart_ivcoa in the mitochondrion. Heart_OIVD1m, encoded by (DBT) and (BCKDHB and BCKDHA) and (DLD) or (DBT) and (DLD) and (BCKDHB and BCKDHA).
- 2 Heart_h + Heart_nadh + Heart_thcholstoic => Heart_h2o + Heart_nad + Heart_CE4872 in the mitochondrion. Heart_RE3346M, encoded by ALDH2 or ALDH1B1 or ALDH7A1.
- Heart_h2o + Heart_nadp + Heart_CE4872 <=> 2 Heart_h + Heart_nadph + Heart_thcholstoic in the mitochondrion. Heart_RE2626M, encoded by CYP27A1.
- Heart_h + Heart_glutcoa + Heart_q10 => Heart_co2 + Heart_b2coa + Heart_q10h2 in the mitochondrion. Heart_r0541, encoded by GCDH.
- Heart_o2 + Heart_h + Heart_4hpro_LT => 2 Heart_h2o + Heart_1p3h5c in the mitochondrion. Heart_HMR_4783, no gene assigned.
- 5 Heart_h2o + 5 Heart_nad + 5 Heart_coa + Heart_fad + Heart_strdnccoa => 5 Heart_h + 5 Heart_nadh + 5 Heart_accoa + Heart_fadh2 + Heart_occoa in the mitochondrion. Heart_FAOXC18480m, encoded by ACADM or ACADS.
- 3 Heart_h2o + 3 Heart_nad + 3 Heart_coa + 3 Heart_fad + Heart_occoa => 3 Heart_h + 3 Heart_nadh + 4 Heart_accoa + 3 Heart_fadh2 in the mitochondrion. Heart_FAOXC80, encoded by ACADS or ACADM.
- Heart_coa + Heart_c8crn <=> Heart_crn + Heart_occoa in the mitochondrion. Heart_r0636, encoded by CROT.
- Heart_coa + Heart_strdnccrn <=> Heart_crn + Heart_strdnccoa in the mitochondrion. Heart_STRDNCCPT2, encoded by CPT2.
- Heart_coa + Heart_tetpent3crn <=> Heart_crn + Heart_tetpent3coa in the mitochondrion. Heart_TETPENT3CPT2, encoded by CPT2.
- Heart_coa + Heart_tetpent6crn <=> Heart_crn + Heart_tetpent6coa in the mitochondrion. Heart_TETPENT6CPT2, encoded by CPT2.
- Heart_coa + Heart_tettet6crn <=> Heart_crn + Heart_tettet6coa in the mitochondrion. Heart_TETTET6CPT2, encoded by CPT2.
- Heart_coa + Heart_tmndnccrn <=> Heart_crn + Heart_tmndnccoa in the mitochondrion. Heart_TMNDNCCPT2, encoded by CPT2.
- Heart_coa + Heart_ttdcrn <=> Heart_crn + Heart_tdcoa in the mitochondrion. Heart_TTDCPT2, encoded by CPT2.
- Heart_coa + Heart_ocdececrn <=> Heart_crn + Heart_octd11ecoa in the mitochondrion. Heart_OCD11CRNCPT2, encoded by CPT2.
- Heart_coa + Heart_dmhptcrn <=> Heart_crn + Heart_dmhptcoa in the mitochondrion. Heart_DMHPTCRNCPT2, no gene assigned.
- Heart_coa + Heart_dmnoncrn <=> Heart_crn + Heart_dmnoncoa in the mitochondrion. Heart_DMNONCRNCPT2, no gene assigned.
- Heart_coa + Heart_hpdcacrn <=> Heart_crn + Heart_hpdcacoa in the mitochondrion. Heart_HPDCACRNCPT2, encoded by CPT2.
- Heart_coa + Heart_ptdcacrn <=> Heart_crn + Heart_ptdcacoa in the mitochondrion. Heart_PTDCACRNCPT2, encoded by CPT2.
- Heart_coa + Heart_M01729 <=> Heart_crn + Heart_ddcacoa in the mitochondrion. Heart_HMR_2604, encoded by CRAT or CPT2.
- Heart_q10 + Heart_ddcacoa => Heart_q10h2 + Heart_dd2coa in the mitochondrion. Heart_r1447, encoded by ACOX3 or ACOX1.
- Heart_h2o + Heart_nad + Heart_coa + Heart_fad + Heart_ddcacoa => Heart_h + Heart_nadh + Heart_accoa + Heart_fadh2 + Heart_dcacoa in the mitochondrion. Heart_FAOXC12C10m, encoded by ACADM and ECHS1 and HADH and ACAA2.
- Heart_q10 + Heart_dcacoa => Heart_q10h2 + Heart_dc2coa in the mitochondrion. Heart_r1451, encoded by ACOX3 or ACOX1.
- Heart_h2o + Heart_fad + Heart_dcacoa => Heart_fadh2 + Heart_3hdcoa in the mitochondrion. Heart_FAOXC10C10OHm, encoded by ACADM and ECHS1.
- Heart_h2o + Heart_nad + Heart_coa + Heart_fad + Heart_dcacoa => Heart_h + Heart_nadh + Heart_accoa + Heart_fadh2 + Heart_occoa in the mitochondrion. Heart_FAOXC10C8m, encoded by ACADM and ECHS1 and HADH and ACAA2.
- Heart_q10 + Heart_occoa => Heart_q10h2 + Heart_HC01415 in the mitochondrion. Heart_r1448, encoded by ACOX3 or ACOX1.
- Heart_h2o + Heart_HC01415 => Heart_HC01405 in the mitochondrion. Heart_r0731, encoded by HADHA and EHHADH and ECHS1.
- Heart_nad + Heart_HC01405 => Heart_h + Heart_nadh + Heart_HC01406 in the mitochondrion. Heart_r0730, encoded by HADHA and EHHADH and HADH.
- Heart_coa + Heart_HC01406 => Heart_accoa + Heart_hxcoa in the mitochondrion. Heart_r0732, encoded by (ACAA2 and HADHB) or (HADHB and ACAA1).
- Heart_h2o + Heart_nad + Heart_coa + Heart_fad + Heart_hxcoa => Heart_h + Heart_nadh + Heart_accoa + Heart_fadh2 + Heart_btcoa in the mitochondrion. Heart_FAOXC6C4m, encoded by ACADM and ECHS1 and HADH and ACAA2.
- Heart_h2o + Heart_hxcoa => Heart_h + Heart_coa + Heart_hxa in the mitochondrion. Heart_HXCOAm, no gene assigned.
- Heart_h2o + Heart_nad + Heart_coa + Heart_fad + Heart_dlnlcgcoa => Heart_h + Heart_nadh + Heart_accoa + Heart_fadh2 + Heart_lnlncgcoa in the mitochondrion. Heart_FAOXC2031836m, encoded by ACADS or ACADM.
- Heart_h2o + Heart_nad + Heart_coa + Heart_fad + Heart_lnlncgcoa => Heart_h + Heart_nadh + Heart_accoa + Heart_fadh2 + Heart_4hexdtricoa in the mitochondrion. Heart_FAOXC183C163Gm, encoded by ACADVL and HADHA and HADHB.
- Heart_h2o + Heart_nad + Heart_coa + Heart_fad + Heart_eicostetcoa => Heart_h + Heart_nadh + Heart_accoa + Heart_fadh2 + Heart_strdnccoa in the mitochondrion. Heart_FAOXC204184m, encoded by ACADS or ACADM.
- Heart_h2o + Heart_nad + Heart_coa + Heart_fad + Heart_strdnccoa => Heart_h + Heart_nadh + Heart_accoa + Heart_fadh2 + Heart_4hexdtetcoa in the mitochondrion. Heart_FAOXC184C164m, encoded by ACADVL and HADHA and HADHB.
- Heart_h2o + Heart_nad + Heart_coa + Heart_tmndnccoa => Heart_h + Heart_nadh + Heart_accoa + Heart_strdnccoa in the mitochondrion. Heart_FAOXC2051843m, encoded by ACADM or ACADS.
- 2 Heart_h2o + 2 Heart_nad + 2 Heart_coa + Heart_dcsptn1coa => 2 Heart_h + 2 Heart_nadh + 2 Heart_accoa + Heart_lnlncgcoa in the mitochondrion. Heart_FAOXC2251836m, encoded by ACADM or ACADS.
- Heart_h2o + Heart_o2 + Heart_nad + Heart_coa + Heart_dcsptn1coa => Heart_h + Heart_nadh + Heart_accoa + Heart_h2o2 + Heart_tmndnccoa in the mitochondrion. Heart_FAOXC2252053m, encoded by ACADS or ACADM.
- Heart_h2o + Heart_nad + Heart_coa + Heart_c226coa => Heart_h + Heart_nadh + Heart_accoa + Heart_tmndnccoa in the mitochondrion. Heart_FAOXC226205m, encoded by ACADS or ACADM.
- Heart_nad + Heart_coa + Heart_msa => Heart_nadh + Heart_co2 + Heart_accoa in the mitochondrion. Heart_MMSAD3m, encoded by ALDH6A1.
- Heart_nad + Heart_coa + Heart_2mop => Heart_h + Heart_nadh + Heart_mmcoa_R in the mitochondrion. Heart_MMTSADm, no gene assigned.
- Heart_mmcoa_R <=> Heart_mmcoa_S in the mitochondrion. Heart_MMEm, encoded by MCEE.
- Heart_mmcoa_R <=> Heart_succoa in the mitochondrion. Heart_MMMm, encoded by MMUT.
- Heart_nad + Heart_coa + Heart_3mob => Heart_nadh + Heart_co2 + Heart_ibcoa in the mitochondrion. Heart_OIVD2m, encoded by (DBT) and (BCKDHB and BCKDHA) and (DLD) or (DBT) and (DLD) and (BCKDHB and BCKDHA).
- Heart_ibcoa + Heart_q10 => Heart_2mp2coa + Heart_q10h2 in the mitochondrion. Heart_r0560, encoded by ACADS.
- Heart_nad + Heart_coa + Heart_pyr => Heart_nadh + Heart_co2 + Heart_accoa in the mitochondrion. Heart_PDHm, encoded by (DLD and PDHX) and (PDHA2 and PDHB) and (DLAT) or (DLD and PDHX) and (PDHA1 and PDHB) and (DLAT).
- Heart_coa + Heart_3otdcoa => Heart_accoa + Heart_ddcacoa in the mitochondrion. Heart_r0639, encoded by (ACAA2 and HADHB) or (HADHB and ACAA1).
- Heart_h2o + Heart_fad + Heart_ddcacoa => Heart_fadh2 + Heart_3hddcoa in the mitochondrion. Heart_FAOXC12C12OHm, encoded by ACADM and ECHS1.
- Heart_coa + Heart_3ohdcoa => Heart_accoa + Heart_tdcoa in the mitochondrion. Heart_r0653, encoded by (ACAA2 and HADHB) or (HADHB and ACAA1).
- Heart_q10 + Heart_tdcoa => Heart_q10h2 + Heart_HC01412 in the mitochondrion. Heart_r1449, encoded by ACOX3 or ACOX1.
- Heart_h2o + Heart_HC01412 => Heart_3htdcoa in the mitochondrion. Heart_r0720, encoded by HADHA and EHHADH and ECHS1.
- Heart_nad + Heart_3htdcoa => Heart_h + Heart_nadh + Heart_3otdcoa in the mitochondrion. Heart_r0718, encoded by HADHA and EHHADH and HADH.
- Heart_h2o + Heart_nad + Heart_coa + Heart_fad + Heart_tdcoa => Heart_h + Heart_nadh + Heart_accoa + Heart_fadh2 + Heart_ddcacoa in the mitochondrion. Heart_FAOXC14C12m, encoded by ACADVL and HADHA and HADHB.
- Heart_h2o + Heart_fad + Heart_tdcoa => Heart_fadh2 + Heart_3htdcoa in the mitochondrion. Heart_FAOXC14C14OHm, encoded by ACADVL and HADHA.
- Heart_coa + Heart_HC10858 => Heart_accoa + Heart_hdcoa in the mitochondrion. Heart_r1481, encoded by (ACAA2 and HADHB) or (HADHB and ACAA1).
- Heart_h2o + Heart_nad + Heart_coa + Heart_fad + Heart_hdcoa => Heart_h + Heart_nadh + Heart_accoa + Heart_fadh2 + Heart_tetd7ecoa in the mitochondrion. Heart_FAOXC161C141m, encoded by ACADVL and HADHA and HADHB.
- Heart_h2o + Heart_nad + Heart_coa + Heart_fad + Heart_tetd7ecoa => Heart_h + Heart_nadh + Heart_accoa + Heart_fadh2 + Heart_dd5ecoa in the mitochondrion. Heart_FAOXC141C121m, encoded by ACADVL and HADHA and HADHB.
- Heart_h2o + Heart_nad + Heart_coa + Heart_fad + Heart_dd5ecoa => Heart_h + Heart_nadh + Heart_accoa + Heart_fadh2 + Heart_dece3coa in the mitochondrion. Heart_FAOXC121C101m, encoded by ACADM and ECHS1 and HADH and ACAA2.
- Heart_h2o + Heart_fad + Heart_tetd7ecoa => Heart_fadh2 + Heart_3tetd7ecoa in the mitochondrion. Heart_FAOXC141C141OHm, encoded by ACADVL and HADHA.
- Heart_h2o + Heart_fad + Heart_hdcoa => Heart_fadh2 + Heart_3hdeccoa in the mitochondrion. Heart_FAOXC161C161OHm, encoded by ACADVL and HADHA.
- Heart_h2o + Heart_nad + Heart_coa + Heart_2ddecdicoa => Heart_h + Heart_nadh + Heart_accoa + Heart_dece4coa in the mitochondrion. Heart_FAOXC122C101m, encoded by ECHS1 and HADH and ACAA2.
- Heart_o2 + Heart_dece4coa => Heart_h2o2 + Heart_dec24dicoa in the mitochondrion. Heart_RE3626M, encoded by ACOX1.
- Heart_fad + Heart_dece4coa => Heart_fadh2 + Heart_dec24dicoa in the mitochondrion. Heart_FAOXC101C102m, encoded by ACOX1 or ACADM.
- Heart_h2o + Heart_nad + Heart_coa + Heart_fad + Heart_tetdecdicoa => Heart_h + Heart_nadh + Heart_accoa + Heart_fadh2 + Heart_3ddecdicoa in the mitochondrion. Heart_FAOXC142C122m, encoded by ACADVL and HADHA and HADHB.
- Heart_3ddecdicoa => Heart_2ddecdicoa in the mitochondrion. Heart_FAOXC122m, encoded by ECI1.
- Heart_h2o + Heart_nad + Heart_coa + Heart_fad + Heart_hexddcoa => Heart_h + Heart_nadh + Heart_accoa + Heart_fadh2 + Heart_tetdecdicoa in the mitochondrion. Heart_FAOXC162C142m, encoded by ACADVL and HADHA and HADHB.
- Heart_h2o + Heart_nad + Heart_coa + Heart_fad + Heart_hexdtrcoa => Heart_h + Heart_nadh + Heart_accoa + Heart_fadh2 + Heart_5tedtricoa in the mitochondrion. Heart_FAOXC163C143m, encoded by ACADVL and HADHA and HADHB.
- Heart_h2o + Heart_nad + Heart_coa + Heart_fad + Heart_pmtcoa => Heart_h + Heart_nadh + Heart_accoa + Heart_fadh2 + Heart_tdcoa in the mitochondrion. Heart_FAOXC16C14m, encoded by ACADVL and HADHA and HADHB.
- Heart_h2o + Heart_nad + Heart_coa + Heart_fad + Heart_octd11ecoa => Heart_h + Heart_nadh + Heart_accoa + Heart_fadh2 + Heart_hdcoa in the mitochondrion. Heart_FAOXC181C161m, encoded by ACADVL and HADHA and HADHB.
- Heart_h2o + Heart_nad + Heart_coa + Heart_fad + Heart_lnlccoa => Heart_h + Heart_nadh + Heart_accoa + Heart_fadh2 + Heart_hexddcoa in the mitochondrion. Heart_FAOXC182C162m, encoded by ACADVL and HADHA and HADHB.